Ectocarpus_Saccharina_orthofinder (natJimenez/eukaryo_methods): L-lysine biosynthesis III
Organism: an organism or community that the file does not name
5 reactions and 10 genes.

reaction | equation | compartment | EC | gene rule | PMID
ASPARTATE-SEMIALDEHYDE-DEHYDROGENASE-RXN: aspartate semialdehyde dehydrogenase | L-aspartate-semialdehyde + phosphate + NADP+ <=> L-aspartyl-4-phosphate + NADPH + H+ | cytosol | - | CBJ48383.1 | -
ASPARTATEKIN-RXN: aspartate kinase | L-aspartate + ATP <=> L-aspartyl-4-phosphate + ADP | cytosol | - | (CBJ48947.1) or (CBJ32322.1) or (CBN76705.1) | -
DIAMINOPIMDECARB-RXN: diaminopimelate decarboxylase | meso-diaminopimelate + H+ => L-lysine + CO2 | cytosol | - | (CBJ32419.1 and CBJ32423.1) or (CBJ49155.1) or (CBJ49155.1) | -
DIHYDRODIPICSYN-RXN: 4-hydroxy-tetrahydrodipicolinate synthase | pyruvate + L-aspartate-semialdehyde => (2S,4S)-4-hydroxy-2,3,4,5-tetrahydrodipicolinate + H2O + H+ | cytosol | - | (CBJ26554.1) or (CBJ32169.1) | -
RXN-14014: 4-hydroxy-tetrahydrodipicolinate reductase | (2S,4S)-4-hydroxy-2,3,4,5-tetrahydrodipicolinate + NAD(P)H + H+ => H2O + (S)-2,3,4,5-tetrahydrodipicolinate + NAD(P)+ | cytosol | - | CBN74026.1 | -